Pathway: Metabolic pathways - Callithrix jacchus (white-tufted-ear marmoset) (part 10 of 14)
KEGG pathway cjc01100
Organism: Callithrix jacchus (white-tufted-ear marmoset) (Eukaryotes > Animals > Mammals > Primates)
Projected from a reference pathway through KEGG orthologs, so not all of it need apply to this organism.

[Further reactions]
- Pyridoxal phosphate <=> Pyridoxamine phosphate. Pyridoxamine phosphate + H2O + Oxygen <=> Pyridoxal phosphate + Ammonia + Hydrogen peroxide (R00277, EC 1.4.3.5). Catalysed by pyridoxamine 5'-phosphate oxidase: PNPO.
- Pyridoxamine phosphate <=> Pyridoxamine. ATP + Pyridoxamine <=> ADP + Pyridoxamine phosphate (R02493, EC 2.7.1.35). Catalysed by pyridoxine kinase: PDXK.
- Pyridoxamine phosphate <=> Pyridoxamine. Pyridoxamine + Orthophosphate <=> Pyridoxamine phosphate + H2O (R02494, EC 3.1.3.74). Catalysed by pyridoxal phosphatase: SH3BP1; pyridoxal phosphate phosphatase PHOSPHO2: PHOSPHO2.
- D-Gluconic acid <=> D-Glucono-1,5-lactone. D-Glucono-1,5-lactone + H2O <=> D-Gluconic acid (R01519, EC 3.1.1.17). Catalysed by gluconolactonase: RGN.
- D-Gluconic acid <=> 6-Phospho-D-gluconate. ATP + D-Gluconic acid <=> ADP + 6-Phospho-D-gluconate (R01737, EC 2.7.1.12). Catalysed by gluconokinase: IDNK (100395625).
- Tryptamine <=> Indole-3-acetaldehyde. Tryptamine + H2O + Oxygen <=> Indole-3-acetaldehyde + Ammonia + Hydrogen peroxide (R02173, EC 1.4.3.22, 1.4.3.4). Catalysed by monoamine oxidase: MAOB, MAOA; diamine oxidase: AOC1 (100414302).
- Tryptamine <=> N-Methyltryptamine. S-Adenosyl-L-methionine + Tryptamine <=> S-Adenosyl-L-homocysteine + N-Methyltryptamine (R02174, EC 2.1.1.49). Catalysed by methyltransferase: INMT (100387750).
- Pregnenolone <=> 3beta-Hydroxypregn-5-en-20-one sulfate. Pregnenolone + Sulfate <=> 3beta-Hydroxypregn-5-en-20-one sulfate + H2O (R08942, EC 3.1.6.2). Catalysed by steryl-sulfatase: STS.
- Pregnenolone <=> 3beta-Hydroxypregn-5-en-20-one sulfate. Pregnenolone + 3'-Phosphoadenylyl sulfate <=> 3beta-Hydroxypregn-5-en-20-one sulfate + Adenosine 3',5'-bisphosphate (R08978, EC 2.8.2.2). Catalysed by alcohol sulfotransferase: SULT2B1.
- 17alpha-Hydroxyprogesterone <=> Androstenedione. 17alpha-Hydroxyprogesterone + [Reduced NADPH---hemoprotein reductase] + Oxygen <=> Androstenedione + Acetate + [Oxidized NADPH---hemoprotein reductase] + H2O (R08518, EC 1.14.14.32). Catalysed by steroid 17alpha-monooxygenase / 17alpha-hydroxyprogesterone deacetylase: CYP17A1.
- Androstenedione <=> 11beta-Hydroxyandrost-4-ene-3,17-dione. 2 Reduced adrenal ferredoxin + Androstenedione + Oxygen + 2 H+ <=> 11beta-Hydroxyandrost-4-ene-3,17-dione + 2 Oxidized adrenal ferredoxin + H2O (R02725, EC 1.14.15.4). Catalysed by steroid 11beta-monooxygenase: CYP11B1; steroid 11beta-monooxygenase / corticosterone 18-monooxygenase: CYP11B2.
- 11beta-Hydroxyandrost-4-ene-3,17-dione <=> Adrenosterone. 11beta-Hydroxyandrost-4-ene-3,17-dione + NADP+ <=> Adrenosterone + NADPH + H+ (R04758, EC 1.1.1.146). Catalysed by corticosteroid 11-beta-dehydrogenase isozyme 1: HSD11B1L, HSD11B1.
- Androstenedione <=> 5alpha-Androstane-3,17-dione. 5alpha-Androstane-3,17-dione + NADP+ <=> Androstenedione + NADPH + H+ (R10242, EC 1.3.1.22). Catalysed by 3-oxo-5-alpha-steroid 4-dehydrogenase 1: SRD5A1; 3-oxo-5-alpha-steroid 4-dehydrogenase 2: SRD5A2; 3-oxo-5-alpha-steroid 4-dehydrogenase 3 / polyprenol reductase: SRD5A3.
- 5alpha-Androstane-3,17-dione <=> Dihydrotestosterone. 5alpha-Androstane-3,17-dione + NADPH + H+ <=> Dihydrotestosterone + NADP+ (R13220, EC 1.1.1.51, 1.1.1.64). Catalysed by aldo-keto reductase family 1 member C3: 100406962, 100409025, 100409384; testosterone 17beta-dehydrogenase (NADP+): HSD17B3.
- 5alpha-Androstane-3,17-dione <=> Dihydrotestosterone. 5alpha-Androstane-3,17-dione + NADH + H+ <=> Dihydrotestosterone + NAD+ (R13221, EC 1.1.1.51). Catalysed by aldo-keto reductase family 1 member C3: 100406962, 100409025, 100409384.
- Androsterone <=> 5alpha-Androstane-3,17-dione. Androsterone + NAD+ <=> 5alpha-Androstane-3,17-dione + NADH + H+ (R02476, EC 1.1.1.239, 1.1.1.357, 1.1.1.50, 1.1.1.-). Catalysed by 3alpha-hydroxysteroid 3-dehydrogenase / chlordecone reductase: 100405255, AKR1C4; 17beta-estradiol 17-dehydrogenase / all-trans-retinol dehydrogenase (NAD+) / 3alpha(17beta)-hydroxysteroid dehydrogenase (NAD+): HSD17B6; 11-cis-retinol dehydrogenase / 3alpha-hydroxysteroid dehydrogenase: RDH5; retinol dehydrogenase / 3alpha-hydroxysteroid dehydrogenase: DHRS9.
- Androsterone <=> 5alpha-Androstane-3,17-dione. Androsterone + NADP+ <=> 5alpha-Androstane-3,17-dione + NADPH + H+ (R02477, EC 1.1.1.357, 1.1.1.50). Catalysed by 3alpha-hydroxysteroid 3-dehydrogenase / chlordecone reductase: 100405255, AKR1C4.
- Androsterone <=> Androsterone glucuronide. Androsterone + UDP-glucuronate <=> Androsterone glucuronide + UDP (R02478, EC 2.4.1.17). Catalysed by glucuronosyltransferase: 100388812, 100391186, 100405984, UGT2A1, 100412562, 100413404, 100414245, 103792017, 128932442.
- Progesterone <=> 20alpha-Hydroxy-4-pregnen-3-one. 20alpha-Hydroxy-4-pregnen-3-one + NAD+ <=> Progesterone + NADH + H+ (R02207, EC 1.1.1.149). Catalysed by 20alpha/3alpha-hydroxysteroid dehydrogenase / dihydrodiol dehydrogenase: AKR1C1 (100404656).
- Progesterone <=> 20alpha-Hydroxy-4-pregnen-3-one. 20alpha-Hydroxy-4-pregnen-3-one + NADP+ <=> Progesterone + NADPH + H+ (R02209, EC 1.1.1.149). Catalysed by 20alpha/3alpha-hydroxysteroid dehydrogenase / dihydrodiol dehydrogenase: AKR1C1.
- Progesterone <=> 5beta-Pregnane-3,20-dione. 5beta-Pregnane-3,20-dione + Acceptor <=> Progesterone + Reduced acceptor (R02215, EC 1.3.99.6). Catalysed by 3-oxo-5-beta-steroid 4-dehydrogenase: AKR1D1.
- 5beta-Pregnane-3,20-dione <=> Pregnanolone. Pregnanolone + NAD+ <=> 5beta-Pregnane-3,20-dione + NADH + H+ (R04845, EC 1.1.1.50). Catalysed by 3alpha-hydroxysteroid 3-dehydrogenase / chlordecone reductase: 100405255, AKR1C4.
- 5beta-Pregnane-3,20-dione <=> Pregnanolone. Pregnanolone + NADP+ <=> 5beta-Pregnane-3,20-dione + NADPH + H+ (R04846, EC 1.1.1.50). Catalysed by 3alpha-hydroxysteroid 3-dehydrogenase / chlordecone reductase: 100405255, AKR1C4.
- Progesterone <=> 11beta-Hydroxyprogesterone. Progesterone + 2 Reduced ferredoxin + Oxygen + 2 H+ <=> 11beta-Hydroxyprogesterone + 2 Oxidized ferredoxin + H2O (R02218, EC 1.14.15.4). Catalysed by steroid 11beta-monooxygenase: CYP11B1; steroid 11beta-monooxygenase / corticosterone 18-monooxygenase: CYP11B2.
- 11beta-Hydroxyprogesterone <=> Corticosterone. 11beta-Hydroxyprogesterone + [Reduced NADPH---hemoprotein reductase] + Oxygen <=> Corticosterone + [Oxidized NADPH---hemoprotein reductase] + H2O (R03849, EC 1.14.14.16). Catalysed by steroid 21-monooxygenase: CYP21A2.
- Progesterone <=> 5beta-Pregnane-3,20-dione. Progesterone + NADPH + H+ <=> 5beta-Pregnane-3,20-dione + NADP+ (R02219, EC 1.3.1.3). Catalysed by 3-oxo-5-beta-steroid 4-dehydrogenase: AKR1D1.
- Dehydroepiandrosterone <=> Dehydroepiandrosterone sulfate. Dehydroepiandrosterone sulfate + H2O <=> Dehydroepiandrosterone + Sulfate (R03404, EC 3.1.6.2). Catalysed by steryl-sulfatase: STS.
- Dehydroepiandrosterone <=> Dehydroepiandrosterone sulfate. 3'-Phosphoadenylyl sulfate + Dehydroepiandrosterone <=> Adenosine 3',5'-bisphosphate + Dehydroepiandrosterone sulfate (R03405, EC 2.8.2.2). Catalysed by alcohol sulfotransferase: SULT2B1.
- Estrone <=> Estrone 3-sulfate. 3'-Phosphoadenylyl sulfate + Estrone <=> Adenosine 3',5'-bisphosphate + Estrone 3-sulfate (R02350, EC 2.8.2.4). Catalysed by estrone sulfotransferase: SULT1E1 (100409935).
- Estrone <=> Estradiol-17beta. Estradiol-17beta + NAD+ <=> Estrone + NADH + H+ (R02352, EC 1.1.1.51, 1.1.1.62). Catalysed by 17beta-estradiol 17-dehydrogenase: HSD17B1 (100409004); aldo-keto reductase family 1 member C3: 100406962, 100409025, 100409384; 17beta-estradiol 17-dehydrogenase / very-long-chain 3-oxoacyl-CoA reductase: HSD17B12 (100399351); 17beta-estradiol 17-dehydrogenase / 3alpha(17beta)-hydroxysteroid dehydrogenase (NAD+): HSD17B2; 17beta-estradiol 17-dehydrogenase / all-trans-retinol dehydrogenase (NAD+) / 3alpha(17beta)-hydroxysteroid dehydrogenase (NAD+): HSD17B6; 17beta-estradiol 17-dehydrogenase / 3alpha(17beta)-hydroxysteroid dehydrogenase (NAD+) / 3-oxoacyl-[acyl-carrier protein] reductase alpha subunit: HSD17B8; 17beta-estradiol 17-dehydrogenase / 3beta-hydroxysteroid 3-dehydrogenase: HSD17B7.
- Estradiol-17beta <=> 19-Oxotestosterone. 19-Oxotestosterone + Oxygen + [Reduced NADPH---hemoprotein reductase] <=> Estradiol-17beta + Formate + [Oxidized NADPH---hemoprotein reductase] + H2O (R03087, EC 1.14.14.14). Catalysed by aromatase: CYP19A1.
- 19-Oxotestosterone <=> 19-Hydroxytestosterone. 19-Hydroxytestosterone + [Reduced NADPH---hemoprotein reductase] + Oxygen <=> 19-Oxotestosterone + [Oxidized NADPH---hemoprotein reductase] + 2 H2O (R04761, EC 1.14.14.14). Catalysed by aromatase: CYP19A1.
- 19-Hydroxytestosterone <=> Testosterone. Testosterone + [Reduced NADPH---hemoprotein reductase] + Oxygen <=> 19-Hydroxytestosterone + [Oxidized NADPH---hemoprotein reductase] + H2O (R02501, EC 1.14.14.14). Catalysed by aromatase: CYP19A1.
- Testosterone <=> Androstenediol. Testosterone + H+ + NADH <=> Androstenediol + NAD+ (R02499, EC 1.1.1.145, 5.3.3.1). Catalysed by 3beta-hydroxy-Delta5-steroid dehydrogenase / steroid Delta-isomerase: 100387484, 100389654, 100400416, 100405879.
- Androstenediol <=> Dehydroepiandrosterone. Androstenediol + NAD+ <=> Dehydroepiandrosterone + NADH + H+ (R03406, EC 1.1.1.51). Catalysed by aldo-keto reductase family 1 member C3: 100406962, 100409025, 100409384.
- Androstenediol <=> Dehydroepiandrosterone. Androstenediol + NADP+ <=> Dehydroepiandrosterone + NADPH + H+ (R03407, EC 1.1.1.51). Catalysed by aldo-keto reductase family 1 member C3: 100406962, 100409025, 100409384.
- Estradiol-17beta <=> Estriol. Estradiol-17beta + H+ + Oxygen + NADPH <=> Estriol + NADP+ + H2O (R03089, EC 1.14.14.1). Catalysed by cytochrome P450 family 1 subfamily A1: CYP1A1.
- Estriol <=> 16alpha-Hydroxyestrone. Estriol + NAD+ <=> 16alpha-Hydroxyestrone + NADH + H+ (R04681, EC 1.1.1.62). Catalysed by 17beta-estradiol 17-dehydrogenase: HSD17B1; 17beta-estradiol 17-dehydrogenase / very-long-chain 3-oxoacyl-CoA reductase: HSD17B12; 17beta-estradiol 17-dehydrogenase / 3alpha(17beta)-hydroxysteroid dehydrogenase (NAD+): HSD17B2; 17beta-estradiol 17-dehydrogenase / all-trans-retinol dehydrogenase (NAD+) / 3alpha(17beta)-hydroxysteroid dehydrogenase (NAD+): HSD17B6; 17beta-estradiol 17-dehydrogenase / 3alpha(17beta)-hydroxysteroid dehydrogenase (NAD+) / 3-oxoacyl-[acyl-carrier protein] reductase alpha subunit: HSD17B8; 17beta-estradiol 17-dehydrogenase / 3beta-hydroxysteroid 3-dehydrogenase: HSD17B7.
- Estriol <=> 16alpha-Hydroxyestrone. Estriol + NADP+ <=> 16alpha-Hydroxyestrone + NADPH + H+ (R04682, EC 1.1.1.62). Catalysed by 17beta-estradiol 17-dehydrogenase: HSD17B1; 17beta-estradiol 17-dehydrogenase / very-long-chain 3-oxoacyl-CoA reductase: HSD17B12; 17beta-estradiol 17-dehydrogenase / 3alpha(17beta)-hydroxysteroid dehydrogenase (NAD+): HSD17B2; 17beta-estradiol 17-dehydrogenase / all-trans-retinol dehydrogenase (NAD+) / 3alpha(17beta)-hydroxysteroid dehydrogenase (NAD+): HSD17B6; 17beta-estradiol 17-dehydrogenase / 3alpha(17beta)-hydroxysteroid dehydrogenase (NAD+) / 3-oxoacyl-[acyl-carrier protein] reductase alpha subunit: HSD17B8; 17beta-estradiol 17-dehydrogenase / 3beta-hydroxysteroid 3-dehydrogenase: HSD17B7.
- Estrone <=> Estradiol-17beta. Estradiol-17beta + NADP+ <=> Estrone + NADPH + H+ (R02353, EC 1.1.1.51, 1.1.1.62). Catalysed by 17beta-estradiol 17-dehydrogenase: HSD17B1; aldo-keto reductase family 1 member C3: 100406962, 100409025, 100409384; 17beta-estradiol 17-dehydrogenase / very-long-chain 3-oxoacyl-CoA reductase: HSD17B12; 17beta-estradiol 17-dehydrogenase / 3alpha(17beta)-hydroxysteroid dehydrogenase (NAD+): HSD17B2; 17beta-estradiol 17-dehydrogenase / all-trans-retinol dehydrogenase (NAD+) / 3alpha(17beta)-hydroxysteroid dehydrogenase (NAD+): HSD17B6; 17beta-estradiol 17-dehydrogenase / 3alpha(17beta)-hydroxysteroid dehydrogenase (NAD+) / 3-oxoacyl-[acyl-carrier protein] reductase alpha subunit: HSD17B8; 17beta-estradiol 17-dehydrogenase / 3beta-hydroxysteroid 3-dehydrogenase: HSD17B7.
- Estrone <=> 16alpha-Hydroxyestrone. Estrone + H+ + Oxygen + NADPH <=> 16alpha-Hydroxyestrone + NADP+ + H2O (R02356, EC 1.14.14.1, 1.14.14.-). Catalysed by cytochrome P450 family 3 subfamily A4: CYP3A4; cytochrome P450 family 3 subfamily A5: CYP3A5, CYP3A90.
- Thymine <=> Thymidine. Thymidine + Orthophosphate <=> Thymine + 2-Deoxy-D-ribose 1-phosphate (R01570, EC 2.4.2.4). Catalysed by thymidine phosphorylase: TYMP (100400231).
- Thymidine <=> dTMP. ATP + Thymidine <=> ADP + dTMP (R01567, EC 2.7.1.21). Catalysed by thymidine kinase: TK2 (100398446), TK1 (100405362).
- dTMP <=> dTDP. dTDP + H2O <=> dTMP + Orthophosphate (R02092, EC 3.6.1.5). Catalysed by apyrase: ENTPD8, ENTPD3.
- dTDP <=> dTTP. dTTP + H2O <=> dTDP + Orthophosphate (R02095, EC 3.6.1.5). Catalysed by apyrase: ENTPD8, ENTPD3.
- dTTP <=> dTMP. dTTP + H2O <=> dTMP + Diphosphate (R11323, EC 3.6.1.9, 3.6.1.-). Catalysed by ectonucleotide pyrophosphatase/phosphodiesterase family member 1/3: ENPP3, ENPP1; putative bifunctional nucleoside triphosphate pyrophosphatase / methyltransferase: 100387365, 128930662.
- Thymidine <=> dTMP. dTMP + H2O <=> Thymidine + Orthophosphate (R01569, EC 3.1.3.5, 3.1.3.89). Catalysed by 5'-nucleotidase: NT5C, NT5C1B, NT5C1A, NT5C2, NT5DC4, NT5M; 5'-deoxynucleotidase: HDDC2; 5'-nucleotidase: NT5E.
- iGb3-Cer + UDP-N-acetyl-D-galactosamine <=> iGb4-Cer. UDP-N-acetyl-D-galactosamine + iGb3-Cer <=> UDP + iGb4-Cer (R11321, EC 2.4.1.79). Catalysed by galactosylgalactosylglucosylceramide beta-D-acetylgalactosaminyltransferase: B3GALNT1.
- iGb4-Cer + UDP-N-acetyl-D-galactosamine <=> (Gal)2 (GalNAc)2 (Glc)1 (Cer)1. UDP-N-acetyl-D-galactosamine + iGb4-Cer <=> UDP + G02977 (R11322, EC 2.4.1.88). Catalysed by globoside alpha-N-acetylgalactosaminyltransferase: GBGT1 (103795439).
- Thomsen-Friedenreich antigen <=> Sialyl T antigen. CMP-N-acetylneuraminate + Thomsen-Friedenreich antigen <=> CMP + Sialyl T antigen (R05913, EC 2.4.3.4). Catalysed by beta-galactoside alpha-2,3-sialyltransferase (sialyltransferase 4A): ST3GAL1 (100400713); beta-galactoside alpha-2,3-sialyltransferase (sialyltransferase 4B): ST3GAL2 (100415201).
- Sialyl T antigen <=> (Gal)1 (GalNAc)1 (Neu5Ac)2 (Ser/Thr)1. CMP-N-acetylneuraminate + Sialyl T antigen <=> CMP + G00027 (R05914, EC 2.4.3.3, 2.4.3.7). Catalysed by N-acetylgalactosaminide alpha-2,6-sialyltransferase (sialyltransferase 7C): ST6GALNAC3 (100398966); N-acetylgalactosaminide alpha-2,6-sialyltransferase (sialyltransferase 7D): ST6GALNAC4 (100401438); alpha-N-acetylgalactosaminide alpha-2,6-sialyltransferase (sialyltransferase 7A): ST6GALNAC1 (100394846); alpha-N-acetylgalactosaminide alpha-2,6-sialyltransferase (sialyltransferase 7B): ST6GALNAC2 (100408276).
- (GalNAc)1 (GlcNAc)1 (Ser/Thr)1 <=> (Gal)1 (GalNAc)1 (GlcNAc)1 (Ser/Thr)1. UDP-D-galactose + G00031 <=> UDP + G00032 (R07628, EC 2.4.1.-). Catalysed by beta-1,4-galactosyltransferase 5: B4GALT5.
- Biotin <=> Biotinyl-5'-AMP. ATP + Biotin <=> Diphosphate + Biotinyl-5'-AMP (R01074, EC 6.3.4.10, 6.3.4.11, 6.3.4.15, 6.3.4.9). Catalysed by biotin---protein ligase: HLCS (100388312).
- Biotinyl-5'-AMP <=> Holo-[carboxylase]. Biotinyl-5'-AMP + Apo-[carboxylase] <=> AMP + Holo-[carboxylase] (R05145, EC 6.3.4.10, 6.3.4.11, 6.3.4.15, 6.3.4.9). Catalysed by biotin---protein ligase: HLCS.
- HCO3- <=> CO2. HCO3- + H+ <=> CO2 + H2O (R10092, EC 4.2.1.1). Catalysed by carbonic anhydrase: CA6 (100396671), CA13 (100398069), CA1 (100398426), CA3 (100398792), CA8 (100401825), CA14 (100401837), CA9 (100408214), CA7 (100409705), CA5B (100410321), CA12 (100412008), CA5A (100412925); carbonic anhydrase 2: CA2 (100399152); carbonic anhydrase 4: CA4 (100402336).
- Starch <=> alpha-D-Glucose. Starch + H2O <=> D-Glucose + Starch (R01790, EC 3.2.1.3). Catalysed by maltase-glucoamylase: MGAM2, MGAM.
- Starch <=> Dextrin. Starch <=> Dextrin + Maltose (R02112, EC 3.2.1.1). Catalysed by alpha-amylase: 100393797, 100394153.
- Maltodextrin <=> Maltose. Maltodextrin + H2O <=> Maltose (R11262, EC 3.2.1.1). Catalysed by alpha-amylase: 100393797, 100394153.
- Maltose <=> D-Glucose. Maltose + H2O <=> 2 D-Glucose (R00028, EC 3.2.1.20). Catalysed by maltase-glucoamylase: MGAM2, MGAM; lysosomal alpha-glucosidase: GAA; neutral alpha-glucosidase C: GANC.
- S-Adenosyl-L-homocysteine <=> S-Adenosyl-L-methionine. S-Adenosyl-L-methionine + Glycine <=> S-Adenosyl-L-homocysteine + Sarcosine (R00367, EC 2.1.1.20). Catalysed by glycine N-methyltransferase: GNMT (100413047).
- 6-Pyruvoyltetrahydropterin <=> 6-Lactoyl-5,6,7,8-tetrahydropterin. 6-Lactoyl-5,6,7,8-tetrahydropterin + NADP+ <=> 6-Pyruvoyltetrahydropterin + NADPH + H+ (R04285, EC 1.1.1.184, 1.1.1.21). Catalysed by aldehyde reductase: AKR1B10, 100387218, AKR1B1, 100409066, 100414705; carbonyl reductase 1: CBR1 (100385429).
- 6-Lactoyl-5,6,7,8-tetrahydropterin <=> Tetrahydrobiopterin. Tetrahydrobiopterin + NADP+ <=> 6-Lactoyl-5,6,7,8-tetrahydropterin + NADPH + H+ (R01813, EC 1.1.1.153). Catalysed by sepiapterin reductase: SPR.
- Tetrahydrobiopterin <=> Dihydrobiopterin. Dihydrobiopterin + NADH + H+ <=> Tetrahydrobiopterin + NAD+ (R01793, EC 1.5.1.34). Catalysed by dihydropteridine reductase: QDPR (100400615).
- 7,8-Dihydrobiopterin <=> Sepiapterin. 7,8-Dihydrobiopterin + NADP+ <=> Sepiapterin + NADPH + H+ (R02975, EC 1.1.1.153, 1.1.1.184). Catalysed by sepiapterin reductase: SPR; carbonyl reductase 1: CBR1.
- Tetrahydrobiopterin <=> Dihydrobiopterin. Dihydrobiopterin + NADPH + H+ <=> Tetrahydrobiopterin + NADP+ (R01794, EC 1.5.1.34). Catalysed by dihydropteridine reductase: QDPR.
- Tetrahydrobiopterin <=> 4a-Hydroxytetrahydrobiopterin. L-Phenylalanine + Tetrahydrobiopterin + Oxygen <=> L-Tyrosine + 4a-Hydroxytetrahydrobiopterin (R07211, EC 1.14.16.1). Catalysed by phenylalanine-4-hydroxylase: PAH.
- 4a-Hydroxytetrahydrobiopterin <=> Dihydrobiopterin. 4a-Hydroxytetrahydrobiopterin <=> Dihydrobiopterin + H2O (R04734, EC 4.2.1.96). Catalysed by 4a-hydroxytetrahydrobiopterin dehydratase: PCBD2 (100392746), PCBD1 (100403114), 118150099.
- Tetrahydrobiopterin <=> 4a-Hydroxytetrahydrobiopterin. L-Tyrosine + Tetrahydrobiopterin + Oxygen <=> 3,4-Dihydroxy-L-phenylalanine + 4a-Hydroxytetrahydrobiopterin (R07212, EC 1.14.16.2). Catalysed by tyrosine 3-monooxygenase: TH.
- Tetrahydrobiopterin <=> 4a-Hydroxytetrahydrobiopterin. L-Tryptophan + Tetrahydrobiopterin + Oxygen <=> 5-Hydroxy-L-tryptophan + 4a-Hydroxytetrahydrobiopterin (R07213, EC 1.14.16.4). Catalysed by tryptophan 5-monooxygenase: TPH2, TPH1.
- Tetrahydrobiopterin <=> 6-(1'-Hydroxy-2'-oxopropyl)-tetrahydropterin. Tetrahydrobiopterin + NADP+ <=> 6-(1'-Hydroxy-2'-oxopropyl)-tetrahydropterin + NADPH + H+ (R11764, EC 1.1.1.21). Catalysed by aldehyde reductase: AKR1B10, 100387218, AKR1B1, 100409066, 100414705.
- 6-(1'-Hydroxy-2'-oxopropyl)-tetrahydropterin <=> 6-Pyruvoyltetrahydropterin. 6-(1'-Hydroxy-2'-oxopropyl)-tetrahydropterin + NADP+ <=> 6-Pyruvoyltetrahydropterin + NADPH + H+ (R11763, EC 1.1.1.153, 1.1.1.213). Catalysed by sepiapterin reductase: SPR; aldo-keto reductase family 1 member C3: 100406962, 100409025, 100409384.
- Tetrahydrobiopterin <=> 7,8-Dihydrobiopterin. Tetrahydrobiopterin + NADP+ <=> 7,8-Dihydrobiopterin + NADPH + H+ (R11765, EC 1.5.1.3). Catalysed by dihydrofolate reductase: 100406030, 100407633, DHFR2, DHFR.
- Naringenin <=> Naringenin 7-O-beta-D-glucoside. Naringenin 7-O-beta-D-glucoside + H2O <=> Naringenin + beta-D-Glucose (R13081, EC 3.2.1.21). Catalysed by beta-glucosidase: GBA3.
- N-Acetylneuraminate <=> N-Acetyl-D-mannosamine. N-Acetylneuraminate <=> N-Acetyl-D-mannosamine + Pyruvate (R01811, EC 4.1.3.3). Catalysed by N-acetylneuraminate lyase: NPL (100895053).
- Tyramine <=> 4-Hydroxyphenylacetaldehyde. Tyramine + H2O + Oxygen <=> 4-Hydroxyphenylacetaldehyde + Ammonia + Hydrogen peroxide (R02382, EC 1.4.3.21, 1.4.3.4). Catalysed by monoamine oxidase: MAOB, MAOA; primary-amine oxidase: AOC2, LOC100392670, AOC3.
- Very-long-chain acyl-CoA <=> Very-long-chain trans-2,3-dehydroacyl-CoA. Very-long-chain acyl-CoA + NADP+ <=> Very-long-chain trans-2,3-dehydroacyl-CoA + NADPH + H+ (R10828, EC 1.3.1.93). Catalysed by very-long-chain enoyl-CoA reductase: TECR (100402213).
- 1,3-Diaminopropane <=> 3-Aminopropanal. 1,3-Diaminopropane + Oxygen + H2O <=> 3-Aminopropanal + Ammonia + Hydrogen peroxide (R03139, EC 1.4.3.21). Catalysed by primary-amine oxidase: AOC2, LOC100392670, AOC3.
- (S)-4-Hydroxymandelonitrile <=> Dhurrin. Dhurrin + H2O <=> (S)-4-Hydroxymandelonitrile + beta-D-Glucose (R10035, EC 3.2.1.21). Catalysed by beta-glucosidase: GBA3.
- Sphinganine <=> Sphinganine 1-phosphate. ATP + Sphinganine <=> ADP + Sphinganine 1-phosphate (R02976, EC 2.7.1.91). Catalysed by sphingosine kinase: SPHK2, SPHK1.
- Sphinganine 1-phosphate <=> Ethanolamine phosphate. Sphinganine 1-phosphate <=> Ethanolamine phosphate + Hexadecanal (R02464, EC 4.1.2.27). Catalysed by sphinganine-1-phosphate aldolase: SGPL1.
- Ethanolamine phosphate <=> Acetaldehyde. Ethanolamine phosphate + H2O <=> Acetaldehyde + Ammonia + Orthophosphate (R00748, EC 4.2.3.2). Catalysed by ethanolamine-phosphate phospho-lyase: ETNPPL (100395775).
- Sphinganine <=> Dihydroceramide. Dihydroceramide + H2O <=> Fatty acid + Sphinganine (R06518, EC 3.5.1.23). Catalysed by dihydroceramidase: ACER3 (100395873); acid ceramidase: ASAH1; neutral ceramidase: ASAH2.
- Sphinganine <=> Sphinganine 1-phosphate. Sphinganine 1-phosphate + H2O <=> Sphinganine + Orthophosphate (R06520, EC 3.1.3.4). Catalysed by phospholipid phosphatase: PLPP3, PLPP1, PLPP2, LOC100410701; sphingosine-1-phosphate phosphatase 1: SGPP1 (100414910); sphingosine-1-phosphate phosphotase 2: SGPP2 (100407081).
- Phytosphingosine <=> Phytoceramide. Phytoceramide + H2O <=> Fatty acid + Phytosphingosine (R06528, EC 3.5.1.23). Catalysed by acid ceramidase: ASAH1; neutral ceramidase: ASAH2.
- N-Acylsphingosine <=> Ceramide 1-phosphate. ATP + N-Acylsphingosine <=> ADP + Ceramide 1-phosphate (R01495, EC 2.7.1.138). Catalysed by ceramide kinase: CERK (100389728).
- N-Acylsphingosine <=> Sphingosine. Acyl-CoA + Sphingosine <=> CoA + N-Acylsphingosine (R01496, EC 2.3.1.291, 2.3.1.297, 2.3.1.298, 2.3.1.299). Catalysed by sphingoid base N-stearoyltransferase: CERS1; sphingoid base N-palmitoyltransferase: CERS5, CERS6; very-long-chain ceramide synthase: CERS2, CERS4; very-long-chain ceramide synthase / ultra-long-chain ceramide synthase: CERS3.
- Sphingosine <=> Psychosine. UDP-alpha-D-galactose + Sphingosine <=> UDP + Psychosine (R01928, EC 2.4.1.47). Catalysed by ceramide galactosyltransferase: UGT8.
- Sphingosine <=> Sphingosine 1-phosphate. Sphingosine 1-phosphate + H2O <=> Sphingosine + Orthophosphate (R06521, EC 3.1.3.4). Catalysed by phospholipid phosphatase: PLPP3, PLPP1, PLPP2, LOC100410701; sphingosine-1-phosphate phosphatase 1: SGPP1; sphingosine-1-phosphate phosphotase 2: SGPP2.
- Sphingosine <=> Psychosine. Psychosine + H2O <=> D-Galactose + Sphingosine (R13179, EC 3.2.1.46). Catalysed by galactosylceramidase: GALC (100412515).
- N-Acylsphingosine <=> Glucosylceramide. Glucosylceramide + H2O <=> D-Glucose + N-Acylsphingosine (R01498, EC 3.2.1.45). Catalysed by glucosylceramidase: 100399524, 100894943; non-lysosomal glucosylceramidase: GBA2 (100404695).
- N-Acylsphingosine <=> Sphingomyelin. Sphingomyelin + H2O <=> N-Acylsphingosine + Choline phosphate (R02541, EC 3.1.4.12). Catalysed by sphingomyelin phosphodiesterase: SMPD1 (100400920); sphingomyelin phosphodiesterase 2: SMPD2 (100394711); sphingomyelin phosphodiesterase 3: SMPD3 (100396745); sphingomyelin phosphodiesterase 4: SMPD4 (100393530); ectonucleotide pyrophosphatase/phosphodiesterase family member 7: ENPP7 (100407918).
- N-Acylsphingosine <=> Galactosylceramide. Galactosylceramide + H2O <=> D-Galactose + N-Acylsphingosine (R03617, EC 3.2.1.46). Catalysed by galactosylceramidase: GALC.
- Galactosylceramide <=> GM4. Galactosylceramide + N-Acetylneuraminate <=> GM4 + H2O (R04018, EC 3.2.1.18). Catalysed by sialidase-1: NEU1 (100408501); sialidase-2/3/4: NEU4 (100399808), NEU3 (100402510), NEU2 (100404163).
- Galactosylceramide <=> Sulfatide. Sulfatide + H2O <=> Galactosylceramide + Sulfate (R04856, EC 3.1.6.8). Catalysed by arylsulfatase A: ARSA (100405556).
- N-Acylsphingosine <=> Ceramide 1-phosphate. Ceramide 1-phosphate + H2O <=> N-Acylsphingosine + Orthophosphate (R06522, EC 3.1.3.4). Catalysed by phospholipid phosphatase: PLPP3, PLPP1, PLPP2, LOC100410701; sphingosine-1-phosphate phosphatase 1: SGPP1; sphingosine-1-phosphate phosphotase 2: SGPP2.
- N-Acylsphingosine <=> Sphingomyelin. N-Acylsphingosine + Phosphatidylcholine <=> Sphingomyelin + 1,2-Diacyl-sn-glycerol (R08969, EC 2.7.8.27). Catalysed by sphingomyelin synthase / ceramide phosphoethanolamine synthase / phosphatidylethanolamine phospholipase C: SGMS1 (100391389), SGMS2 (100400486).
- S-(Hydroxymethyl)glutathione <=> S-Formylglutathione. S-(Hydroxymethyl)glutathione + NAD+ <=> S-Formylglutathione + NADH + H+ (R06983, EC 1.1.1.284). Catalysed by S-(hydroxymethyl)glutathione dehydrogenase / alcohol dehydrogenase: ADH5, 100411335.
- S-Formylglutathione <=> Formate. S-Formylglutathione + H2O <=> Formate + Glutathione (R00527, EC 3.1.2.12). Catalysed by S-formylglutathione hydrolase: ESD (100401927).
- (GlcNAc)2 (Man)5 (Asn)1 <=> (GlcNAc)3 (Man)5 (Asn)1. UDP-N-acetyl-D-glucosamine + G00012 <=> UDP + G00013 (R05983, EC 2.4.1.101). Catalysed by alpha-1,3-mannosyl-glycoprotein beta-1,2-N-acetylglucosaminyltransferase: MGAT1 (100398071).
- (GalNAc)2 (GlcA)1 (S)2 <=> DWA-2. G12336 + H2O <=> DWA-2 + N-Acetylgalactosamine 4-sulfate (R07825, EC 3.2.1.35). Catalysed by hyaluronoglucosaminidase: HYAL1, HYAL3, HYAL2, SPAM1, HYAL4.
- Molybdoenzyme molybdenum cofactor <=> Thio-molybdenum cofactor. Molybdoenzyme molybdenum cofactor + L-Cysteine + Reduced acceptor + H+ <=> Thio-molybdenum cofactor + L-Alanine + H2O + Acceptor (R11583, EC 2.8.1.9). Catalysed by molybdenum cofactor sulfurtransferase: MOCOS (100394299).
- Dopamine <=> 3,4-Dihydroxyphenylacetaldehyde. Dopamine + H2O + Oxygen <=> 3,4-Dihydroxyphenylacetaldehyde + Ammonia + Hydrogen peroxide (R04300, EC 1.4.3.21, 1.4.3.4). Catalysed by monoamine oxidase: MAOB, MAOA; primary-amine oxidase: AOC2, LOC100392670, AOC3.
- Dopamine <=> 3-Methoxytyramine. S-Adenosyl-L-methionine + Dopamine <=> S-Adenosyl-L-homocysteine + 3-Methoxytyramine (R04301, EC 2.1.1.6). Catalysed by catechol O-methyltransferase: LRTOMT (100397546), COMT (100412305).
- 3-Methoxytyramine <=> 3-Methoxy-4-hydroxyphenylacetaldehyde. 3-Methoxytyramine + H2O + Oxygen <=> 3-Methoxy-4-hydroxyphenylacetaldehyde + Hydrogen peroxide + Ammonia (R04890, EC 1.4.3.4). Catalysed by monoamine oxidase: MAOB, MAOA.
- 3-Methoxy-4-hydroxyphenylacetaldehyde <=> Homovanillate. 3-Methoxy-4-hydroxyphenylacetaldehyde + NAD+ + H2O <=> Homovanillate + NADH + H+ (R04888, EC 1.2.1.5). Catalysed by aldehyde dehydrogenase (NAD(P)+): ALDH3A1, ALDH3B1, 118142865, 118145542.
- Homovanillate <=> 3,4-Dihydroxyphenylacetate. S-Adenosyl-L-methionine + 3,4-Dihydroxyphenylacetate <=> S-Adenosyl-L-homocysteine + Homovanillate (R03304, EC 2.1.1.6). Catalysed by catechol O-methyltransferase: LRTOMT, COMT.
- 3-Methoxy-4-hydroxyphenylacetaldehyde <=> Homovanillate. 3-Methoxy-4-hydroxyphenylacetaldehyde + NADP+ + H2O <=> Homovanillate + NADPH + H+ (R04889, EC 1.2.1.5). Catalysed by aldehyde dehydrogenase (NAD(P)+): ALDH3A1, ALDH3B1, 118142865, 118145542.
- gamma-L-Glutamyl-L-cysteine <=> 5-Oxoproline + L-Cysteine (R02743, EC 4.3.2.9). Catalysed by gamma-glutamylcyclotransferase: GGCT (100389077).
- 5-Oxoproline <=> L-Glutamate. ATP + 5-Oxoproline + 2 H2O <=> ADP + Orthophosphate + L-Glutamate (R00251, EC 3.5.2.9). Catalysed by 5-oxoprolinase (ATP-hydrolysing): OPLAH (100404839).
- Propanoate <=> Propanoyl-CoA. ATP + Propanoate + CoA <=> AMP + Diphosphate + Propanoyl-CoA (R00925, EC 6.2.1.1, 6.2.1.17). Catalysed by acetyl-CoA synthetase: ACSS2, ACSS1; propionyl-CoA synthetase: ACSS3 (100391125).
- D-Tagatose 6-phosphate <=> D-Tagatose 1,6-bisphosphate. D-Tagatose 6-phosphate + ATP <=> D-Tagatose 1,6-bisphosphate + ADP (R03236, EC 2.7.1.11). Catalysed by 6-phosphofructokinase 1: PFKL, PFKP, PFKM.
- D-Tagatose 6-phosphate <=> D-Tagatose 1,6-bisphosphate. CTP + D-Tagatose 6-phosphate <=> CDP + D-Tagatose 1,6-bisphosphate (R03237, EC 2.7.1.11). Catalysed by 6-phosphofructokinase 1: PFKL, PFKP, PFKM.
- D-Tagatose 6-phosphate <=> D-Tagatose 1,6-bisphosphate. UTP + D-Tagatose 6-phosphate <=> UDP + D-Tagatose 1,6-bisphosphate (R03238, EC 2.7.1.11). Catalysed by 6-phosphofructokinase 1: PFKL, PFKP, PFKM.
- D-Tagatose 6-phosphate <=> D-Tagatose 1,6-bisphosphate. ITP + D-Tagatose 6-phosphate <=> IDP + D-Tagatose 1,6-bisphosphate (R03239, EC 2.7.1.11). Catalysed by 6-phosphofructokinase 1: PFKL, PFKP, PFKM.
- D-myo-Inositol 1,4,5-trisphosphate <=> 1D-myo-Inositol 1,4-bisphosphate. D-myo-Inositol 1,4,5-trisphosphate + H2O <=> 1D-myo-Inositol 1,4-bisphosphate + Orthophosphate (R03394, EC 3.1.3.56). Catalysed by inositol polyphosphate 5-phosphatase INPP5A: INPP5A; inositol polyphosphate 5-phosphatase INPP5J/K: INPP5J, INPP5K, 100404632.
- 1D-myo-Inositol 1,4-bisphosphate <=> myo-Inositol 4-phosphate. 1D-myo-Inositol 1,4-bisphosphate + H2O <=> myo-Inositol 4-phosphate + Orthophosphate (R03393, EC 3.1.3.57). Catalysed by inositol polyphosphate 1-phosphatase: INPP1.
- myo-Inositol 4-phosphate <=> myo-Inositol. myo-Inositol 4-phosphate + H2O <=> myo-Inositol + Orthophosphate (R01186, EC 3.1.3.25). Catalysed by myo-inositol-1(or 4)-monophosphatase: IMPA1, IMPA2.
- D-myo-Inositol 1,4,5-trisphosphate <=> 1D-myo-Inositol 1,3,4,5-tetrakisphosphate. 1D-myo-Inositol 1,3,4,5-tetrakisphosphate + H2O <=> D-myo-Inositol 1,4,5-trisphosphate + Orthophosphate (R03434, EC 3.1.3.62). Catalysed by multiple inositol-polyphosphate phosphatase / 2,3-bisphosphoglycerate 3-phosphatase: MINPP1.
